One subsystem of 927787.3 (emmamglass/ProbioticsAndWomensHealth), a genome-scale metabolic model of Microbulbifer mangrovi: 7 reactions and 16 genes.
The model file names no subsystems; reactions are grouped by the subsystem or pathway that their identifiers have in BiGG, VMH, KEGG or MetaCyc, so a group may be only a fragment of its pathway.
The model names genes by KEGG entries, such as paga:PAGA_a1701. These are probably homologs, not this organism's own genes.

1. L-Gulono-1,4-lactone lactonohydrolase, EC 3.1.1.17, 3.1.1.25
   L-Gulonolactone + H2O <-> Gulonate + H+  (cytosol)
   Genes: paga:PAGA_a1701 or gim:F1728_26430

2. L-Arabinono-1,4-lactone lactonohydrolase, EC 3.1.1.15
   L-Arabinono-1,4-lactone + H2O <-> L-Arabinonate + H+  (cytosol)
   Genes: pbw:D172_018570 or mthd:A3224_10045 or mhyd:GTQ55_03425

3. L-Arabinonate hydro-lyase, EC 4.2.1.25
   L-Arabinonate -> 2-Dehydro-3-deoxy-L-pentonate + H2O  (cytosol)
   Genes: mhyd:GTQ55_03385

4. D-Glucuronolactone:NAD+ oxidoreductase, EC 1.2.1.3
   Glucurone + 2 H2O + NAD <-> D-Glucarate + NADH + 3 H+  (cytosol)
   Genes: mhyd:GTQ55_11645 or sld:T261_0279 or ecog:FIV45_04120 or ctt:CtCNB1_3907 or bxe:Bxe_A0172 or micc:AUP74_00937

5. L-ascorbate 6-phosphate lactonase, EC 3.1.1.-
   L-Ascorbate 6-phosphate + H2O <-> 3-keto-L-gulonate-6-phosphate  (cytosol)
   Genes: saci:Sinac_5692

6. D-galactarate hydro-lyase, EC 4.2.1.42
   D-Mucic acid -> 5-Dehydro-4-deoxy-D-glucarate + H2O  (cytosol)
   Genes: sauo:BV401_04995

7. L-Galactose:Nad+ 1-Oxidoreductase, EC 1.1.1.122, 1.1.1.316
   L-Galactose + NAD <-> L-Galactono-1,4-lactone + NADH + H+  (cytosol)
   Genes: span:AWL63_03160 or rhoz:GXP67_16440

Genes: paga:PAGA_a1701, gim:F1728_26430, pbw:D172_018570, mthd:A3224_10045, mhyd:GTQ55_03425, mhyd:GTQ55_11645, sld:T261_0279, ecog:FIV45_04120, ctt:CtCNB1_3907, bxe:Bxe_A0172, micc:AUP74_00937, saci:Sinac_5692, sauo:BV401_04995, span:AWL63_03160, rhoz:GXP67_16440, mhyd:GTQ55_03385

Subsystem: Ascorbate and aldarate metabolism